One subsystem of SRR9206004.asm1 (Gibbons-Lab/2021_microbiome_course_data), a genome-scale metabolic model of an organism or community that the file does not name: 3 reactions and 2 genes.
The model file names no subsystems; reactions are grouped by the subsystem or pathway that their identifiers have in BiGG, VMH, KEGG or MetaCyc, so a group may be only a fragment of its pathway.

- Pyridoxamine + Pyruvate <=> L-Alanine + Pyridoxal in the cytosol. Pyridoxamine-pyruvic transaminase, no gene assigned.
- H+ + Nicotinamide adenine dinucleotide phosphate - reduced + Pyridoxal => Nicotinamide adenine dinucleotide phosphate + Pyridoxine in the cytosol. Pyridoxine:NADP+ 4-oxidoreductase (EC 1.1.1.65), encoded by k141_12_278. Rhea 16129, 16130; KEGG R01708; MetaNetX MNXR103366.
- O2 + Pyridoxine => Hydrogen peroxide + Pyridoxal in the cytosol. Pyridoxine oxidase (EC 1.1.3.12, 1.4.3.5), encoded by k141_39_158. Rhea 15033, 15034; KEGG R01711; MetaNetX MNXR103363.

Subsystem: Vitamin B6 metabolism